Mycobacterium_tuberculosis_SEED_model (slillington/Mtb_inhibition): Propanoate metabolism
Organism: Mycobacterium tuberculosis
10 reactions and 14 genes.
The model file names no subsystems; reactions are grouped by the subsystem or pathway that their identifiers have in BiGG, VMH, KEGG or MetaCyc, so a group may be only a fragment of its pathway.

reaction | equation | compartment | EC | gene rule | PMID
rxn00678_c0: (S)-2-Methyl-3-oxopropanoyl-CoA:pyruvate carboxyltransferase | Pyruvate + D-methylmalonyl-CoA <=> Oxaloacetate + Propionyl-CoA | cytosol_0 | 2.1.3.1 | BKU49_RS07290 or WP_003407200.1 | -
rxn00258_c0: Malonyl CoA pyruvate carboxytransferase | Pyruvate + Malonyl-CoA <=> Acetyl-CoA + Oxaloacetate | cytosol_0 | 2.1.3.1 | BKU49_RS07290 or WP_003407200.1 | -
rxn00679_c0: propanoyl CoA oxaloacetate C propanoyltransferase thioester hydrolysing 1 carboxyethyl forming | H2O + Oxaloacetate + Propionyl-CoA => CoA + H+ + 2-Methylcitrate | cytosol_0 | 2.3.3.5, 4.1.3.31 | BKU49_RS05970 or WP_023637375.1 | -
rxn03060_c0: 2-Hydroxybutane-1,2,3-tricarboxylate hydro-lyase | 2-Methylcitrate <=> H2O + cis-2-Methylaconitate | cytosol_0 | 4.2.1.79 | BKU49_RS05965 or WP_003405907.1 | -
rxn00670_c0: propanoyl CoA phosphate propanoyltransferase | Phosphate + Propionyl-CoA <=> CoA + Propionyl phosphate | cytosol_0 | 2.3.1.-, 2.3.1.222, 2.3.1.8 | BKU49_RS02095 or WP_003898439.1 | -
rxn00985_c0: ATP propanoate phosphotransferase | ATP + Propionate <=> ADP + Propionyl phosphate | cytosol_0 | 2.7.2.1, 2.7.2.15 | BKU49_RS02100 or WP_003402097.1 | -
rxn00669_c0: Propanoate:CoA ligase (ADP-forming) | ATP + CoA + Propionate <=> ADP + Phosphate + Propionyl-CoA | cytosol_0 | 6.2.1.13 | (WP_003899631.1 or BKU49_RS19205) and unknown gene | -
rxn00532_c0: 3 oxopropanoate NADP plus oxidoreductase CoA malonylating | NADP + CoA + 3-Oxopropanoate <=> NADPH + H+ + Malonyl-CoA | cytosol_0 | 1.2.1.-, 1.2.1.18, 1.2.1.75 | WP_003419825.1 or BKU49_RS19430 | -
rxn00986_c0: ATP propanoate adenylyltransferase | PPi + Propionyladenylate => ATP + Propionate | cytosol_0 | 6.2.1.1, 6.2.1.17 | WP_003899631.1 or BKU49_RS19205 | -
rxn00675_c0: Propionyladenylate CoA propionyltransferase | CoA + Propionyladenylate => AMP + H+ + Propionyl-CoA | cytosol_0 | 6.2.1.1, 6.2.1.17 | BKU49_RS19205 or WP_003899631.1 | -